Lactobacillus delbrueckii subsp. lactis strain CNRZ700 (Tjmoutinho/Lactobacillus): Pentose phosphate pathway
Organism: Lactobacillus delbrueckii subsp. lactis
10 reactions and 10 genes.
The model file names no subsystems; reactions are grouped by the subsystem or pathway that their identifiers have in BiGG, VMH, KEGG or MetaCyc, so a group may be only a fragment of its pathway.

- ATP + D-Ribose <-> ADP + H+ + ribose-5-phosphate in the cytosol. ATP:D-ribose 5-phosphotransferase (EC 2.7.1.15), encoded by 29397_._10_._peg_._268.
- ATP + ribose-5-phosphate <-> AMP + H+ + PRPP in the cytosol. ATP:D-ribose-5-phosphate diphosphotransferase (EC 2.7.6.1), encoded by 29397_._10_._peg_._1289 or 29397_._10_._peg_._568.
- Ribose 1-phosphate <-> ribose-5-phosphate in the cytosol. D-Ribose 1,5-phosphomutase (EC 5.4.2.2, 5.4.2.7), encoded by 29397_._10_._peg_._1273.
- ADP + H+ + deoxyribose-5-phosphate <-> ATP + Thyminose in the cytosol. Deoxyribokinase (EC 2.7.1.15), encoded by 29397_._10_._peg_._268.
- NADP + beta-D-Glucose 6-phosphate <-> NADPH + H+ + 6-phospho-D-glucono-1-5-lactone in the cytosol. beta-D-Glucose-6-phosphate:NADP+ 1-oxoreductase (EC 1.1.1.49), encoded by 29397_._10_._peg_._1579.
- H2O + 6-phospho-D-glucono-1-5-lactone -> H+ + 6-Phospho-D-gluconate in the cytosol. 6-Phospho-D-glucono-1,5-lactone lactonohydrolase (EC 3.1.1.31), encoded by 29397_._10_._peg_._215.
- NADP + 6-Phospho-D-gluconate -> NADPH + CO2 + D-Ribulose5-phosphate in the cytosol. 6-Phospho-D-gluconate:NADP+ 2-oxidoreductase (decarboxylating) (EC 1.1.1.351, 1.1.1.44), encoded by 29397_._10_._peg_._1689.
- D-Ribulose5-phosphate <-> D-Xylulose5-phosphate in the cytosol. D-Ribulose-5-phosphate 3-epimerase (EC 5.1.3.1), encoded by 29397_._10_._peg_._267 or 29397_._10_._peg_._1898.
- Phosphate + D-Xylulose5-phosphate -> H2O + Glyceraldehyde3-phosphate + Acetylphosphate in the cytosol. D-Xylulose 5-phosphate D-glyceraldehyde-3-phosphate-lyase (adding phosphate; acetyl-phosphate-forming) (EC 4.1.2.22, 4.1.2.9), encoded by 29397_._10_._peg_._263.
- D-Ribulose5-phosphate -> ribose-5-phosphate in the cytosol. D-ribose-5-phosphate aldose-ketose-isomerase (EC 5.3.1.6), no gene assigned.